Transport, Endoplasmic Reticular in Saccharomyces cerevisiae S288C
Subsystem of iMM904SL (BioSystemsUM/MEWpy), a genome-scale metabolic model of Saccharomyces cerevisiae S288C. It holds 16 reactions.
The model file names no subsystems; reactions are grouped by the subsystem or pathway that their identifiers have in BiGG, VMH, KEGG or MetaCyc, so a group may be only a fragment of its pathway.

reaction | equation | compartment | EC | gene rule | PMID
Ceramide 1  C24  endoplasmic reticular transport | Ceramide 1 Sphinganinen C240 [cytoplasm] <-> Ceramide 1 Sphinganinen C240 [endoplasmic Reticulum] | several | - | - | -
Glucose 6 phosphate endoplasmic reticular transport via diffusion | D Glucose 6 phosphate [cytoplasm] <-> D Glucose 6 phosphate [endoplasmic Reticulum] | several | - | - | -
Sphinganine 1 phosphate endoplasmic reticular transport | Sphinganine 1 phosphate [cytoplasm] -> Sphinganine 1 phosphate [endoplasmic Reticulum] | several | - | - | -
O2  transport  endoplasmic reticulum | O2 [cytoplasm] <-> O2 [endoplasmic Reticulum] | several | - | - | -
Ceramide 2  C26  endoplasmic reticular transport | Ceramide 2 Phytosphingosinen C260 [cytoplasm] <-> Ceramide 2 Phytosphingosinen C260 [endoplasmic Reticulum] | several | - | - | -
Squalene 2 3 epoxide endoplamic reticular transport | S Squalene 2 3 epoxide [endoplasmic Reticulum] <-> S Squalene 2 3 epoxide [cytoplasm] | several | - | - | -
Ergosterol endoplasmic reticular transport | Ergosterol [endoplasmic Reticulum] <-> Ergosterol [cytoplasm] | several | - | - | -
Phytosphinganine 1 phosphate endoplasmic reticular transport | Phytosphingosine 1 phosphate [cytoplasm] -> Phytosphingosine 1 phosphate [endoplasmic Reticulum] | several | - | - | -
Mannan endoplasmic reticulum transport via diffusion | Mannan [cytoplasm] <-> Mannan [endoplasmic Reticulum] | several | - | - | -
6 phospho D glucono 1 5 lactone endoplasmic reticular transport via diffusion | 6 phospho D glucono 1 5 lactone [cytoplasm] <-> 6 phospho D glucono 1 5 lactone [endoplasmic Reticulum] | several | - | - | -
Ceramide 1  C26  endoplasmic reticular transport | Ceramide 1 Sphinganinen C260 [cytoplasm] <-> Ceramide 1 Sphinganinen C260 [endoplasmic Reticulum] | several | - | - | -
Ceramide 2  C24  endoplasmic reticular transport | Ceramide 2 Phytosphingosinen C240 [cytoplasm] <-> Ceramide 2 Phytosphingosinen C240 [endoplasmic Reticulum] | several | - | - | -
Dolichol phosphate endoplasmic reticular transport via proton symport | Dolichol phosphate [cytoplasm] + H [cytoplasm] <-> Dolichol phosphate [endoplasmic Reticulum] + H [endoplasmic Reticulum] | several | - | - | -
Ergosta 5 6 22 24  28  tetraen 3beta ol endoplamic reticular transport | Ergosta 5 7 22 24 28 tetraen 3beta ol [cytoplasm] <-> Ergosta 5 7 22 24 28 tetraen 3beta ol [endoplasmic Reticulum] | several | - | - | -
H2O endoplasmic reticulum transport | H2O [cytoplasm] <-> H2O [endoplasmic Reticulum] | several | - | - | -
Squalene endoplamic reticular transport | Squalene [cytoplasm] <-> Squalene [endoplasmic Reticulum] | several | - | - | -